One subsystem of EMBL GEMs Clostridioides mangenotii LM2, a genome-scale metabolic model of Clostridioides mangenotii LM2: 4 reactions and 3 genes.
The model file names no subsystems; reactions are grouped by the subsystem or pathway that their identifiers have in BiGG, VMH, KEGG or MetaCyc, so a group may be only a fragment of its pathway.

reaction | equation | compartment | EC | gene rule | PMID
Acetyl CoA C acyltransferase  decanoyl CoA | Acetyl-CoA + Decanoyl CoA ⇌ 3-Oxododecanoyl-CoA + CoA | cytosol | 2.3.1.16 | - | -
Acyl CoA dehydrogenase  2 methylbutnoyl CoA | O2 + 2 2-Methylbutanoyl-CoA → 2 H2O + 2 Trans-2-Methylbut-2-enoyl-CoA | cytosol | 1.3.99.2 | WP_038298998.1 | -
Acyl CoA dehydrogenase  decanoyl CoA | NAD+ + Decanoyl CoA ⇌ Trans-Dec-2-enoyl-CoA + H+ + NADH | cytosol | 1.1.1, 1.3.99.3 | WP_038298998.1 | -
B-ketoacyl synthetase (n-C14:0) | Acetyl-CoA + 17 H+ + 6 Malonyl-CoA + 12 NADPH → 6 CO2 + 7 CoA + 5 H2O + 12 NADP+ + Tetradecanoate (n-C14:0) | cytosol | 2.3.1.41 | WP_027701566.1 and WP_027701571.1 | -

Genes: WP_038298998.1, WP_027701566.1, WP_027701571.1

Subsystem: Lipids